Lactobacillus delbrueckii subsp. bulgaricus CNCM I-1632 (Tjmoutinho/Lactobacillus): genome-scale metabolic model of Lactobacillus delbrueckii subsp. bulgaricus
File 1042399.3.xml in the GitHub repository Tjmoutinho/Lactobacillus.

The model has 940 reactions, 1033 metabolites and 456 genes. Metabolites by compartment: cytosol 944, extracellular 89.
The model file names no subsystems; reactions are grouped by the subsystem or pathway that their identifiers have in BiGG, VMH, KEGG or MetaCyc, so a group may be only a fragment of its pathway.

Subsystems (reactions, genes):
- Reactions with no subsystem: 260, 177
- Transport: 90, 76
- Exchange and demand reactions: 90, 0
- Purine metabolism: 48, 35
- Pyrimidine metabolism: 40, 41
- Fatty acid biosynthesis: 18, 4
- Glycolysis / Gluconeogenesis: 17, 22
- Glycine, serine and threonine metabolism: 17, 19
- Porphyrin and chlorophyll metabolism: 16, 2
- Cysteine and methionine metabolism: 14, 16
- Amino sugar and nucleotide sugar metabolism: 13, 12
- Folate biosynthesis: 12, 8
- One carbon pool by folate: 11, 7
- Pantothenate and CoA biosynthesis: 10, 5
- Nicotinate and nicotinamide metabolism: 10, 8
- Pentose phosphate pathway: 10, 11
- Glycerophospholipid metabolism: 9, 11
- Alanine, aspartate and glutamate metabolism: 9, 7
- Terpenoid backbone biosynthesis: 9, 8
- Peptidoglycan biosynthesis: 7, 5
- Galactose metabolism: 7, 8
- Riboflavin metabolism: 7, 5
- Arginine and proline metabolism: 7, 6
- Vitamin B6 metabolism: 7, 5
- Fructose and mannose metabolism: 7, 6
- Naphthalene degradation: 7, 5
- Streptomycin biosynthesis: 6, 8
- Propanoate metabolism: 6, 7
- Primary bile acid biosynthesis: 6, 3
- Fatty acid elongation: 6, 1
- Anthocyanin biosynthesis: 6, 1
- Histidine metabolism: 6, 7
- Pyruvate metabolism: 6, 11
- Ubiquinone and other terpenoid-quinone biosynthesis: 6, 0
- Tryptophan metabolism: 5, 2
- Pentose and glucuronate interconversions: 5, 5
- Starch and sucrose metabolism: 4, 7
- Atrazine degradation: 4, 3
- Retinol metabolism: 4, 5
- Glyoxylate and dicarboxylate metabolism: 4, 3
- Valine, leucine and isoleucine degradation: 4, 2
- Lysine biosynthesis: 4, 1
- Thiamine metabolism: 4, 7
- Sphingolipid metabolism: 3, 2
- Geraniol degradation: 3, 1
- Chloroalkane and chloroalkene degradation: 3, 5
- Drug metabolism - cytochrome P450: 3, 4
- Glutathione metabolism: 3, 3
- Tyrosine metabolism: 3, 5
- Glycerolipid metabolism: 3, 7
- D-Glutamine and D-glutamate metabolism: 3, 2
- Limonene and pinene degradation: 2, 1
- Methane metabolism: 2, 5
- beta-Alanine metabolism: 2, 2
- Phenylalanine, tyrosine and tryptophan biosynthesis: 2, 2
- Ascorbate and aldarate metabolism: 2, 2
- Taurine and hypotaurine metabolism: 2, 2
- Phenylalanine metabolism: 2, 5
- Fatty Acid Degradation: 2, 5
- Steroid biosynthesis: 2, 1
- Carbon fixation in photosynthetic organisms: 2, 2
- Ether lipid metabolism: 2, 1
- superpathway of chorismate metabolism: 2, 2
- Polycyclic aromatic hydrocarbon degradation: 2, 1
- D-Alanine metabolism: 2, 2
- Carotenoid biosynthesis: 2, 3
- Glycosphingolipid biosynthesis - ganglio series: 2, 2
- Zeatin biosynthesis: 2, 1
- Drug metabolism - other enzymes: 2, 2
- Benzoate degradation: 2, 1
- glycine betaine biosynthesis IV (from glycine): 2, 0
- S-adenosyl-L-methionine cycle I: 1, 2
- homospermidine biosynthesis: 1, 1
- (aminomethyl)phosphonate degradation: 1, 1
- Tropane, piperidine and pyridine alkaloid biosynthesis: 1, 1
- Phosphonate and phosphinate metabolism: 1, 1
- pyruvate fermentation to opines: 1, 1
- poly(ribitol phosphate) wall teichoic acid biosynthesis I (B. subtilis): 1, 1
- fructan biosynthesis: 1, 1
- glycerol degradation I: 1, 1
- citrate lyase activation: 1, 1
- Clavulanic acid biosynthesis: 1, 1
- Synthesis and degradation of ketone bodies: 1, 1
- succinoglycan biosynthesis: 1, 2
- Lysine degradation: 1, 0
- Flavone and flavonol biosynthesis: 1, 1
- Butanoate metabolism: 1, 1
- rubber biosynthesis: 1, 1
- Nitrogen metabolism: 1, 1
- sophoraflavanone G biosynthesis: 1, 1
- heterolactic fermentation: 1, 1
- ATP biosynthesis: 1, 5
- Citrate cycle (TCA cycle): 1, 1
- Lipopolysaccharide biosynthesis: 1, 1
- superpathway of methylglyoxal degradation: 1, 3
- lactose degradation II: 1, 1
- Cyanoamino acid metabolism: 1, 1
- Metabolism of xenobiotics by cytochrome P450: 1, 4
- L-methionine salvage from L-homocysteine: 1, 3
- vicianin bioactivation: 1, 2
- L-lysine biosynthesis V: 1, 1
- C5-Branched dibasic acid metabolism: 1, 1
- sedoheptulose bisphosphate bypass: 1, 4
- pentose phosphate pathway (oxidative branch) I: 1, 1
- 2'-deoxymugineic acid phytosiderophore biosynthesis: 1, 1
- L-leucine degradation I: 1, 0
- L-isoleucine degradation I: 1, 0
- enterobacterial common antigen biosynthesis: 1, 0
- trehalose biosynthesis I: 1, 0

Biomass reaction GramPositiveBiomass auto biomass: 41.2914 ATP + 0.00793966 NAD + 0.00793966 NADP + 0.00793966 CoA + 0.00793966 FAD + 0.00793966 Pyridoxal phosphate + 0.00793966 S-Adenosyl-L-methionine + 0.261005 L-Glutamate + 0.00793966 Heme + 0.00793966 Mn2+ + 0.409331 Glycine + 0.00793966 Zn2+ + 0.267561 L-Alanine + 0.0424026 GTP + 0.323695 L-Lysine + 0.148326 L-Aspartate + 0.00793966 GSH + 0.00793966 Sulfate + 0.193398 L-Arginine + 0.0261242 CTP + 0.261005 L-Glutamine + 0.216753 L-Serine + 0.00793966 TPP + 0.00793966 Cu2+ + 0.113498 L-Methionine + 0.0282247 UTP + 0.00793966 Ca2+ + 0.0544956 L-Tryptophan + 0.176189 L-Phenylalanine + 41.257 H+ + 0.11104 L-Tyrosine + 0.056954 L-Cysteine + 0.00793966 Tetrahydrofolate + 0.00793966 Cl- + 0.34746 L-Leucine + 0.0134636 dATP + 0.00793966 Putrescine + 0.0819482 L-Histidine + 0.161028 L-Proline + 0.148326 L-Asparagine + 0.00793966 Co2+ + 0.307716 L-Valine + 0.186842 L-Threonine + 0.00793966 Calomide + 0.00793966 10-Formyltetrahydrofolate + 0.00793966 K+ + 0.00793966 Riboflavin + 0.0134098 dGTP + 0.00793966 Mg + 0.00793966 Spermidine + 0.270429 L-Isoleucine + 0.00793966 5-Methyltetrahydrofolate + 0.0134098 dCTP + 0.0134636 TTP + 0.00793966 Siroheme + 0.00180606 Bactoprenyl diphosphate + 0.00793966 Fe2+ + 0.00793966 fe3 + 0.00180606 tcam + 0.00793966 ACP + 0.00793966 2-Demethylmenaquinone 8 + 0.00793966 Menaquinone 8 + 0.00858713 phosphatidylethanolamine dioctadecanoyl + 0.00858713 Phosphatidylglycerol dioctadecanoyl + 0.00793966 Ubiquinone-8 + 0.00180606 Peptidoglycan polymer (n subunits) + 0.00180606 glycerol teichoic acid (n=45), linked, unsubstituted + 0.00180606 glycerol teichoic acid (n=45), linked, D-ala substituted + 0.00180606 glycerol teichoic acid (n=45), linked, glucose substituted + 0.00858713 Diisoheptadecanoylphosphatidylethanolamine + 0.00858713 Dianteisoheptadecanoylphosphatidylethanolamine + 0.00858713 Diisoheptadecanoylphosphatidylglycerol + 0.00858713 Dianteisoheptadecanoylphosphatidylglycerol + 0.00180606 Stearoyllipoteichoic acid (n=24), linked, unsubstituted + 0.00180606 Isoheptadecanoyllipoteichoic acid (n=24), linked, unsubstituted + 0.00180606 Anteisoheptadecanoyllipoteichoic acid (n=24), linked, unsubstituted + 0.00180606 Stearoyllipoteichoic acid (n=24), linked, glucose substituted + 0.00180606 Isoheptadecanoyllipoteichoic acid (n=24), linked, glucose substituted + 0.00180606 Anteisoheptadecanoyllipoteichoic acid (n=24), linked, glucose substituted + 0.00180606 Stearoyllipoteichoic acid (n=24), linked, N-acetyl-D-glucosamine + 0.00180606 Isoheptadecanoyllipoteichoic acid (n=24), linked, N-acetyl-D-glucosamine + 0.00180606 Anteisoheptadecanoyllipoteichoic acid (n=24), linked, N-acetyl-D-glucosamine + 0.00180606 Stearoyllipoteichoic acid (n=24), linked, D-alanine substituted + 0.00180606 Isoheptadecanoyllipoteichoic acid (n=24), linked, D-alanine substituted + 0.00180606 Anteisoheptadecanoyllipoteichoic acid (n=24), linked, D-alanine substituted + 0.00858713 Stearoylcardiolipin (B. subtilis) + 0.00858713 Isoheptadecanoylcardiolipin (B. subtilis) + 0.00858713 Anteisoheptadecanoylcardiolipin (B. subtilis) + Protein biosynthesis + DNA replication + RNA transcription => 45.354 H2O + 41.257 ADP + 41.2491 Phosphate + 0.184893 PPi + 0.00793966 Dimethylbenzimidazole + 0.00793966 Cobinamide + Biomass + 0.00793966 apo-ACP + 0.00722423 Peptidoglycan polymer (n-1 subunits)